Cyanoamino acid metabolism in Mycobacterium marinum
Subsystem of 1781.90 (emmamglass/ProbioticsAndWomensHealth), a genome-scale metabolic model of Mycobacterium marinum. It holds 3 reactions and 7 genes.
The model file names no subsystems; reactions are grouped by the subsystem or pathway that their identifiers have in BiGG, VMH, KEGG or MetaCyc, so a group may be only a fragment of its pathway.
Identifiers like mmi:MMAR_4920 are KEGG genes, often of other species, which seem to stand in for this genome's matching genes.

1. (5-Glutamyl)-peptide:amino-acid 5-glutamyltransferase (rxn02791_c), EC 2.3.2.2
   L-3-Cyanoalanine + L-Glutamate <-> gamma-Glutamyl-beta-cyanoalanine + H2O  (cytosol)
   Genes: mmi:MMAR_4920 or amd:AMED_0106 or mmi:MMAR_3713

2. (R)-Prunasin beta-D-glucohydrolase (rxn15343_c), EC 3.2.1.118
   H2O + (R)-Prunasin <-> Mandelonitrile + ALPHA-D-GLUCOSE  (cytosol)
   Genes: mfol:DXT68_14260 or psei:GCE65_08370 or lxy:O159_27230 or mmi:MMAR_0430

3. amygdalin beta-glucosidase (rxn15387_c), EC 3.2.1.117
   (R)-Prunasin + ALPHA-D-GLUCOSE <-> (R)-Amygdalin + H2O  (cytosol)
   Genes: mfol:DXT68_14260 or psei:GCE65_08370 or lxy:O159_27230 or mmi:MMAR_0430